Stickland Reaction in an organism or community that the file does not name
Subsystem of JX_bin_39_pep (JianfengLiu1/Biohydrogen_GEMs_iMeta), a genome-scale metabolic model of an organism or community that the file does not name. It holds 4 reactions.
The model file names no subsystems; reactions are grouped by the subsystem or pathway that their identifiers have in BiGG, VMH, KEGG or MetaCyc, so a group may be only a fragment of its pathway.

1. Branched-chain-amino-acid transaminase
   (S)-3-Methyl-2-oxopentanoate + L-Glutamate <=> 2-Oxoglutarate + L-Isoleucine  (cytosol)

2. D-alanine transaminase, EC 2.6.1.21
   2-Oxoglutarate + D-Alanine <=> D-Glutamate + Pyruvate  (cytosol)

3. PIBT
   Isobutyryl-CoA + Phosphate => Coenzyme A + Isobutanoylphosphate  (cytosol)

4. SR3
   ADP + H+ + Isobutanoylphosphate => ATP + Isobutyric acid  (cytosol)